poly(glycerol phosphate) wall teichoic acid biosynthesis in Acidaminococcus fermentans DSM 20731
Subsystem of Generated by homology with MetaCyc database (JunGeng/Microbiota-D3), a genome-scale metabolic model of Acidaminococcus fermentans DSM 20731. It holds 4 reactions and 5 genes.

- ditrans,octacis-undecaprenyldiphospho-[(N-acetyl-beta-D-glucosaminyl)-(1,4)-]-N-acetyl-alpha-D-muramoyl-L-alanyl-gamma-D-glutamyl-meso-2,6-diaminopimeloyl-D-alanyl-D-alanine + D-Alanyl-alanyl-poly(glycerolphosphate) + H2O → di-trans,octa-cis-undecaprenyl phosphate + Gro-P-Teichoic-peptidoglycan + 2 H+ + di-trans,octa-cis-undecaprenyl diphosphate in the system. polyisoprenyl-major teichoic acid--peptidoglycan teichoic acid transferase, encoded by ACFER_RS00770 [WP_012937543.1] or ACFER_RS10750 [WP_012937684.1].
- di-trans,octa-cis-undecaprenyl phosphate + UDP-N-acetyl-alpha-D-glucosamine → N-acetyl-alpha-D-glucosaminyldiphospho-ditrans,octacis-undecaprenol + UMP in the system. undecaprenyl-phosphate N-acetylglucosaminyl 1-phosphate transferase;UDP-N-acetylglucosaminemdashundecaprenyl-phosphate N-acetylglucosaminephosphotransferase (EC 2.7.8.33), encoded by ACFER_RS08760 [WP_012939058.1]. Rhea 28091; KEGG R08856.
- N-acetyl-alpha-D-glucosaminyldiphospho-ditrans,octacis-undecaprenol + UDP-N-acetyl-alpha-D-mannosamine → ManNAc-GlcNAc-PP-undecaprenol + H+ + UDP in the system. N-acetylglucosaminyldiphosphoundecaprenol N-acetyl-beta-D-mannosaminyltransferase;UDP-N-acetylmannosamine transferase (EC 2.4.1.187), encoded by ACFER_RS04040 [WP_012938145.1]. Rhea 16054; KEGG R05566.
- UDP-N-acetyl-alpha-D-glucosamine ⇌ UDP-N-acetyl-alpha-D-mannosamine in the system. UDP-N-acetylglucosamine 2-epimerase;UDP-N-acetyl glucosamine 2-epimerase (EC 5.1.3.14), encoded by wecB [WP_012939057.1]. Rhea 17216; KEGG R00420.

Genes: ACFER_RS08760, ACFER_RS00770, ACFER_RS10750, wecB, ACFER_RS04040